Dialister invisus DSM 15470 (cgj-tang/MAMBO_MCMC_run): Cysteine Metabolism
Organism: Dialister invisus DSM 15470
4 reactions and 5 genes.
The model file names no subsystems; reactions are grouped by the subsystem or pathway that their identifiers have in BiGG, VMH, KEGG or MetaCyc, so a group may be only a fragment of its pathway.

1. alanyl aminopeptidase (cys-gly), EC 3.4.11.1
   L-cysteinylglycine + H2O -> L-cysteine + Glycine  (cytosol)
   Genes: g.2571.peg.1769 [g47] or g.2571.peg.1373 [g48]

2. Cysteine Desulfhydrase, EC 4.4.1.1
   L-cysteine + H2O -> Hydrogen sulfide + Ammonium + pyruvate  (cytosol)
   Genes: g.2571.peg.1511 [g111]

3. 3',5'-bisphosphate nucleotidase, EC 3.1.3.7
   H2O + adenosine 3',5'-bismonophosphate(4-) -> AMP + phosphate  (cytosol)
   Genes: Unknown [g8]

4. 3-mercaptopyruvate sulfurtransferase, EC 2.8.1.2
   hydrogen cyanide + 3-mercaptopyruvate -> H+ + pyruvate + thiocyanate  (cytosol)
   Genes: g.2571.peg.819 [g242]